Phenylalanine, tyrosine and tryptophan biosynthesis - Paenibacillus sp. IHB B 3084
KEGG pathway paih00400
Organism: Paenibacillus sp. IHB B 3084 (Prokaryotes > Bacteria > Bacilli > Paenibacillus)
The steps and any description are KEGG's general ones. This genome's genes are matched to them by orthology.
Class: Metabolism > Amino acid metabolism

## Shikimate pathway, phosphoenolpyruvate + erythrose-4P => chorismate (module M00022, complete in this genome)
1) Phosphoenolpyruvate + D-Erythrose 4-phosphate => 2-Dehydro-3-deoxy-D-arabino-heptonate 7-phosphate. Phosphoenolpyruvate + D-Erythrose 4-phosphate + H2O <=> 2-Dehydro-3-deoxy-D-arabino-heptonate 7-phosphate + Orthophosphate (R01826, EC 2.5.1.54). Catalysed by 3-deoxy-7-phosphoheptulonate synthase: ASL14_03875; 3-deoxy-7-phosphoheptulonate synthase / chorismate mutase: ASL14_06375.
2) 2-Dehydro-3-deoxy-D-arabino-heptonate 7-phosphate => 3-Dehydroquinate. 2-Dehydro-3-deoxy-D-arabino-heptonate 7-phosphate <=> 3-Dehydroquinate + Orthophosphate (R03083, EC 4.2.3.4). Catalysed by 3-dehydroquinate synthase: ASL14_23355.
3) 3-Dehydroquinate <=> 3-Dehydroshikimate. 3-Dehydroquinate <=> 3-Dehydroshikimate + H2O (R03084, EC 4.2.1.10). Catalysed by 3-dehydroquinate dehydratase I: ASL14_07080.
4) 3-Dehydroshikimate <=> Shikimate. Shikimate + NADP+ <=> 3-Dehydroshikimate + NADPH + H+ (R02413, EC 1.1.1.25). Catalysed by shikimate dehydrogenase: ASL14_21095.
5) Shikimate => Shikimate 3-phosphate. ATP + Shikimate <=> ADP + Shikimate 3-phosphate (R02412, EC 2.7.1.71). Catalysed by shikimate kinase: ASL14_07075.
6) Shikimate 3-phosphate <=> 5-O-(1-Carboxyvinyl)-3-phosphoshikimate. Phosphoenolpyruvate + Shikimate 3-phosphate <=> Orthophosphate + 5-O-(1-Carboxyvinyl)-3-phosphoshikimate (R03460, EC 2.5.1.19). Catalysed by 3-phosphoshikimate 1-carboxyvinyltransferase: ASL14_22260.
7) 5-O-(1-Carboxyvinyl)-3-phosphoshikimate => Chorismate. 5-O-(1-Carboxyvinyl)-3-phosphoshikimate <=> Chorismate + Orthophosphate (R01714, EC 4.2.3.5). Catalysed by chorismate synthase: ASL14_23350.

## Phenylalanine biosynthesis, chorismate => phenylpyruvate => phenylalanine (module M00024, partly present)
1) Chorismate <=> Prephenate (R01715, EC 5.4.99.5). Catalysed by chorismate mutase: ASL14_23360; chorismate mutase: ASL14_18540; 3-deoxy-7-phosphoheptulonate synthase / chorismate mutase: ASL14_06375.
2) Prephenate => Phenylpyruvate. Prephenate <=> Phenylpyruvate + H2O + CO2 (R01373, EC 4.2.1.51). Catalysed by prephenate dehydratase: ASL14_18555.
3) Phenylpyruvate <=> L-Phenylalanine. L-Phenylalanine + 2-Oxoglutarate <=> Phenylpyruvate + L-Glutamate (R00694, EC 2.6.1.9). Catalysed by histidinol-phosphate aminotransferase: ASL14_23390.

## Further reactions
* Chorismate => Anthranilate. Chorismate + Ammonia <=> Anthranilate + Pyruvate + H2O (R00985, EC 4.1.3.27). Catalysed by anthranilate synthase component I: ASL14_23365.
* Chorismate => Anthranilate. Chorismate + L-Glutamine <=> Anthranilate + Pyruvate + L-Glutamate (R00986, EC 4.1.3.27). Catalysed by anthranilate synthase component I: ASL14_23365.
* Anthranilate <=> N-(5-Phospho-D-ribosyl)anthranilate. N-(5-Phospho-D-ribosyl)anthranilate + Diphosphate <=> Anthranilate + 5-Phospho-alpha-D-ribose 1-diphosphate (R01073, EC 2.4.2.18). Catalysed by anthranilate phosphoribosyltransferase: ASL14_22170.
* N-(5-Phospho-D-ribosyl)anthranilate <=> 1-(2-Carboxyphenylamino)-1-deoxy-D-ribulose 5-phosphate (R03509, EC 5.3.1.24). Catalysed by phosphoribosylanthranilate isomerase: ASL14_23375.
* Indoleglycerol phosphate <=> L-Tryptophan. L-Serine + Indoleglycerol phosphate <=> L-Tryptophan + D-Glyceraldehyde 3-phosphate + H2O (R02722, EC 4.2.1.20). Catalysed by tryptophan synthase alpha chain: ASL14_23385; tryptophan synthase beta chain: ASL14_23380.
* 3-(4-Hydroxyphenyl)pyruvate <=> L-Tyrosine. L-Tyrosine + 2-Oxoglutarate <=> 3-(4-Hydroxyphenyl)pyruvate + L-Glutamate (R00734, EC 2.6.1.9). Catalysed by histidinol-phosphate aminotransferase: ASL14_23390.
* L-Arogenate => L-Phenylalanine. L-Arogenate <=> L-Phenylalanine + H2O + CO2 (R00691, EC 4.2.1.51). Catalysed by prephenate dehydratase: ASL14_18555.
* Indoleglycerol phosphate <=> Indole. Indoleglycerol phosphate <=> Indole + D-Glyceraldehyde 3-phosphate (R02340, EC 4.2.1.20). Catalysed by tryptophan synthase alpha chain: ASL14_23385; tryptophan synthase beta chain: ASL14_23380.
* Indole => L-Tryptophan. L-Serine + Indole <=> L-Tryptophan + H2O (R00674, EC 4.2.1.20). Catalysed by tryptophan synthase alpha chain: ASL14_23385; tryptophan synthase beta chain: ASL14_23380.

## Modules complete in this genome
* Shikimate pathway, phosphoenolpyruvate + erythrose-4P => chorismate (M00022)
